Acinetobacter sp. ADP1 (ModelSEED/ProjectNotebooks): Glycerolipid metabolism
Organism: Acinetobacter baylyi ADP1
3 reactions and 9 genes.
The model file names no subsystems; reactions are grouped by the subsystem or pathway that their identifiers have in BiGG, VMH, KEGG or MetaCyc, so a group may be only a fragment of its pathway.

- NAD + Glycerol ⇌ D-Glyceraldehyde + NADH + H+ in the cytosol. Glycerol:NAD+ oxidoreductase (EC 1.1.1.-, 1.1.1.1, 1.1.1.21), encoded by peg_3263 or peg_1860 or peg_3023 or peg_1922.
- H2O + D-Glyceraldehyde + NAD ⇌ NADH + 2 H+ + Glycerate in the cytosol. D-Glyceraldehyde:NAD+ oxidoreductase (EC 1.2.1.3), encoded by peg_1395 or peg_1210 or peg_1049 or peg_1925.
- Glycerol + ATP ⇌ ADP + Glycerol-3-phosphate in the cytosol. ATP:glycerol 3-phosphotransferase (EC 2.7.1.30), encoded by peg_929.

Genes: peg_3263, peg_1860, peg_3023, peg_1922, peg_1395, peg_1210, peg_1049, peg_1925, peg_929